Synthesis and degradation of ketone bodies in Corynebacterium halotolerans YIM 70093 = DSM 44683
Subsystem of Path2Models BMID000000142765, a genome-scale metabolic model of Corynebacterium halotolerans YIM 70093 = DSM 44683. It holds 3 reactions and 5 genes.
The model assigns no subsystems; reactions are grouped by the KEGG pathway of their KEGG reaction, so a group may be only a fragment of its pathway. Arrows are two-way because the pipeline did not curate directions.

1. succinyl-CoA:acetoacetate CoA-transferase (MNXR3946_i), EC 2.8.3.5
   acetoacetate + succinyl-CoA(5-) ⇌ acetoacetyl-CoA(4-) + succinate(2-)  (intracellular)
   Genes: A605_11035 or A605_11040
   KEGG R00410

2. Acetyl-CoA:acetyl-CoA C-acetyltransferase (MNXR341_i), EC 2.3.1.16, 2.3.1.9
   CoA + acetoacetyl-CoA(4-) ⇌ 2 acetyl-CoA(4-)  (intracellular)
   Genes: A605_11050
   KEGG R00238

3. (S)-3-hydroxy-3-methylglutaryl-CoA acetoacetate-lyase (acetyl-CoA-forming) (MNXR2984_i), EC 4.1.3.4
   acetoacetate + acetyl-CoA(4-) ⇌ (3S)-3-hydroxy-3-methylglutaryl-CoA(5-)  (intracellular)
   Genes: A605_00750 or A605_03280
   KEGG R01360